Oleispira_sp_MAG_01_testmultiplegenomes (TheMEMOLab/SalmonMicrobialGenomeAtlas_SMGA): Cysteine and methionine metabolism
Organism: an organism or community that the file does not name
14 reactions and 11 genes.
The model file names no subsystems; reactions are grouped by the subsystem or pathway that their identifiers have in BiGG, VMH, KEGG or MetaCyc, so a group may be only a fragment of its pathway.

1. S Adenosyl L homocysteine hydrolase, EC 3.3.1.1
   H2O + S-Adenosyl-L-homocysteine ⇌ Adenosine + L-Homocysteine  (cytosol)
   Genes: Oleispira_sp._MAG_01__testmultiplegenomes.RAST.CDS.315

2. 5 Methyltetrahydrofolate L homocysteine S methyltransferase, EC 2.1.1.13
   L-Homocysteine + 5-Methyltetrahydrofolate ⇌ L-Methionine + 5,6,7,8-Tetrahydrofolate  (cytosol)
   Genes: Oleispira_sp._MAG_01__testmultiplegenomes.RAST.CDS.118

3. ATP L methionine S adenosyltransferase, EC 2.5.1.6
   ATP + H2O + L-Methionine → H+ + Phosphate + Diphosphate + S-Adenosyl-L-methionine  (cytosol)
   Genes: Oleispira_sp._MAG_01__testmultiplegenomes.RAST.CDS.316

4. L methionine oxidized thioredoxin S oxidoreductase, EC 1.8.4.13, 1.8.4.14
   H2O + L-Methionine + Oxidized thioredoxin ⇌ Reduced thioredoxin + L-Methionine Sulfoxide  (cytosol)
   Genes: Oleispira_sp._MAG_01__testmultiplegenomes.RAST.CDS.2530

5. O acetyl L homoserine acetate lyase L homocysteine forming
   O Acetyl L homoserine + Thiosulfate + Reduced thioredoxin → H+ + L-Homocysteine + Acetate + Sulfite + Oxidized thioredoxin  (cytosol)
   Genes: Oleispira_sp._MAG_01__testmultiplegenomes.RAST.CDS.3383 or Oleispira_sp._MAG_01__testmultiplegenomes.RAST.CDS.2098

6. O3 Acetyl L serine acetate lyase adding hydrogen sulfide, EC 2.5.1.47, 2.5.1.48
   O-Acetyl-L-serine + Thiosulfate ⇌ H+ + Acetate + S-Sulfo-L-cysteine  (cytosol)
   Genes: Oleispira_sp._MAG_01__testmultiplegenomes.RAST.CDS.1338

7. acetyl CoA L serine O acetyltransferase, EC 2.3.1.30
   Acetyl-CoA + L-Serine → CoA + O-Acetyl-L-serine  (cytosol)
   Genes: Oleispira_sp._MAG_01__testmultiplegenomes.RAST.CDS.1356

8. O3 acetyl L serine hydrogen sulfide 2 amino 2 carboxyethyltransferase, EC 2.5.1.47, 2.5.1.65
   O-Acetyl-L-serine + Hydrogen sulfide → Acetate + L-Cysteine  (cytosol)
   Genes: Oleispira_sp._MAG_01__testmultiplegenomes.RAST.CDS.1338

9. L Cysteine 2 oxoglutarate aminotransferase, EC 2.6.1.1, 2.6.1.3
   2-Oxoglutarate + L-Cysteine ⇌ L-Glutamate + Mercaptopyruvate  (cytosol)
   Genes: Oleispira_sp._MAG_01__testmultiplegenomes.RAST.CDS.2956

10. O Succinyl L homoserine succinate lyase adding cysteine, EC 2.5.1.48, 4.2.99.9
   L-Cysteine + O-Succinyl-L-homoserine ⇌ H+ + Succinate + L-Cystathionine  (cytosol)
   Genes: Oleispira_sp._MAG_01__testmultiplegenomes.RAST.CDS.2098 or Oleispira_sp._MAG_01__testmultiplegenomes.RAST.CDS.3383

11. Acetyl CoA L homoserine O acetyltransferase, EC 2.3.1.31
   Acetyl-CoA + L-Homoserine → CoA + O Acetyl L homoserine  (cytosol)
   Genes: Oleispira_sp._MAG_01__testmultiplegenomes.RAST.CDS.282

12. O acetyl L homoserine hydrogen sulfide S 3 amino 3 carboxypropyltransferase, EC 2.5.1.49, 4.2.99.10
   Hydrogen sulfide + O Acetyl L homoserine → L-Homocysteine + Acetate  (cytosol)
   Genes: Oleispira_sp._MAG_01__testmultiplegenomes.RAST.CDS.3383 or Oleispira_sp._MAG_01__testmultiplegenomes.RAST.CDS.2098

13. S adenosylmethioninamine putrescine 3 aminopropyltransferase, EC 2.5.1.16
   Putrescine + S-Adenosylmethioninamine → H+ + 5-Methylthioadenosine + Spermidine  (cytosol)
   Genes: Oleispira_sp._MAG_01__testmultiplegenomes.RAST.CDS.716

14. O4 succinyl L homoserine hydrogen sulfide S 3 amino 3 carboxypropyltransferase, EC 2.5.1.-, 2.5.1.48
   Hydrogen sulfide + O-Succinyl-L-homoserine → L-Homocysteine + Succinate  (cytosol)
   Genes: Oleispira_sp._MAG_01__testmultiplegenomes.RAST.CDS.2098 or Oleispira_sp._MAG_01__testmultiplegenomes.RAST.CDS.3383